Fatty Acid Degradation in Staphylococcus pettenkoferi
Subsystem of 170573.5 (emmamglass/ProbioticsAndWomensHealth), a genome-scale metabolic model of Staphylococcus pettenkoferi. It holds 4 reactions and 10 genes.
The model file names no subsystems; reactions are grouped by the subsystem or pathway that their identifiers have in BiGG, VMH, KEGG or MetaCyc, so a group may be only a fragment of its pathway.
The model names genes by KEGG entries, such as reh:H16_B0517. These are probably homologs, not this organism's own genes.

1. primary_alcohol:NAD+ oxidoreductase, EC 1.1.1.1, 1.1.1.71
   1-Alcohol + NAD <-> RCHO + NADH + H+  (cytosol)
   Genes: reh:H16_B0517 or reh:H16_B1699 or sca:SCA_2269

2. Aldehyde:NAD+ oxidoreductase, EC 1.2.1.3, 1.2.1.5
   H2O + NAD + RCHO <-> Fatty acid + NADH + 2 H+  (cytosol)
   Genes: spet:CEP67_04025 or spet:CEP67_11725 or sld:T261_0279 or spet:CEP67_04635

3. Acetyl-Coa C-Acyltransferase, Putative / 3-Ketoacyl-Coa Thiolase, Putative, EC 2.3.1.9
   2 Acetyl-CoA <-> CoA + Acetoacetyl-CoA  (cytosol)
   Genes: spet:CEP67_06615 or spet:CEP67_09880

4. Probable Enoyl-Coa Hydratase/Isomerase, EC 4.2.1.-, 4.2.1.17, 4.2.1.55
   H2O + Crotonyl-CoA <-> (S)-3-Hydroxybutyryl-CoA  (cytosol)
   Genes: dex:HWD60_13890